# Biosynthesis of cofactors - Sulfurihydrogenibium sp. YO3AOP1
KEGG pathway sul01240
Organism: Sulfurihydrogenibium sp. YO3AOP1 (Prokaryotes > Bacteria > Aquificota > Sulfurihydrogenibium)
The steps and any description are KEGG's general ones. This genome's genes are matched to them by orthology.
Class: Pathway map

Pimeloyl-ACP biosynthesis, BioC-BioH pathway, malonyl-ACP => pimeloyl-ACP (module M00572, complete in this genome)
(1) Malonyl-[acyl-carrier protein] => Malonyl-[acp] methyl ester. S-Adenosyl-L-methionine + Malonyl-[acyl-carrier protein] <=> S-Adenosyl-L-homocysteine + Malonyl-[acp] methyl ester (R09543, EC 2.1.1.197). Catalysed by malonyl-CoA O-methyltransferase: SYO3AOP1_1705.
(2) Malonyl-[acp] methyl ester => 3-Ketoglutaryl-[acp] methyl ester. Malonyl-[acp] methyl ester + Malonyl-[acyl-carrier protein] <=> 3-Ketoglutaryl-[acp] methyl ester + CO2 + Acyl-carrier protein (R10115, EC 2.3.1.179). Catalysed by 3-oxoacyl-[acyl-carrier-protein] synthase II: SYO3AOP1_1673.
(3) 3-Ketoglutaryl-[acp] methyl ester => 3-Hydroxyglutaryl-[acp] methyl ester. 3-Ketoglutaryl-[acp] methyl ester + NADPH + H+ <=> 3-Hydroxyglutaryl-[acp] methyl ester + NADP+ (R10116, EC 1.1.1.100). Catalysed by 3-oxoacyl-[acyl-carrier protein] reductase: SYO3AOP1_1671.
(4) 3-Hydroxyglutaryl-[acp] methyl ester => Enoylglutaryl-[acp] methyl ester. 3-Hydroxyglutaryl-[acp] methyl ester <=> Enoylglutaryl-[acp] methyl ester + H2O (R10117, EC 4.2.1.59). Catalysed by 3-hydroxyacyl-[acyl-carrier-protein] dehydratase: SYO3AOP1_1491.
(5) Enoylglutaryl-[acp] methyl ester => Glutaryl-[acp] methyl ester. Enoylglutaryl-[acp] methyl ester + NADPH + H+ <=> Glutaryl-[acp] methyl ester + NADP+ (R10118, EC 1.3.1.10). Catalysed by enoyl-[acyl-carrier protein] reductase I: SYO3AOP1_1263.
(6) Glutaryl-[acp] methyl ester => 3-Ketopimeloyl-[acp] methyl ester. Glutaryl-[acp] methyl ester + Malonyl-[acyl-carrier protein] <=> 3-Ketopimeloyl-[acp] methyl ester + CO2 + Acyl-carrier protein (R10119, EC 2.3.1.179). Catalysed by 3-oxoacyl-[acyl-carrier-protein] synthase II: SYO3AOP1_1673.
(7) 3-Ketopimeloyl-[acp] methyl ester => 3-Hydroxypimeloyl-[acp] methyl ester. 3-Ketopimeloyl-[acp] methyl ester + NADPH + H+ <=> 3-Hydroxypimeloyl-[acp] methyl ester + NADP+ (R10120, EC 1.1.1.100). Catalysed by 3-oxoacyl-[acyl-carrier protein] reductase: SYO3AOP1_1671.
(8) 3-Hydroxypimeloyl-[acp] methyl ester => Enoylpimeloyl-[acp] methyl ester. 3-Hydroxypimeloyl-[acp] methyl ester <=> Enoylpimeloyl-[acp] methyl ester + H2O (R10121, EC 4.2.1.59). Catalysed by 3-hydroxyacyl-[acyl-carrier-protein] dehydratase: SYO3AOP1_1491.
(9) Enoylpimeloyl-[acp] methyl ester => Pimeloyl-[acyl-carrier protein] methyl ester. Enoylpimeloyl-[acp] methyl ester + NADPH + H+ <=> Pimeloyl-[acyl-carrier protein] methyl ester + NADP+ (R10122, EC 1.3.1.10). Catalysed by enoyl-[acyl-carrier protein] reductase I: SYO3AOP1_1263.
(10) Pimeloyl-[acyl-carrier protein] methyl ester => Pimeloyl-[acyl-carrier protein]. Pimeloyl-[acyl-carrier protein] methyl ester + H2O <=> Pimeloyl-[acyl-carrier protein] + Methanol (R09725, EC 3.1.1.85). Catalysed by pimeloyl-[acyl-carrier protein] methyl ester esterase: SYO3AOP1_1704.

Pyrimidine ribonucleotide biosynthesis, UMP => UDP/UTP,CDP/CTP (module M00052, complete in this genome)
(1) UMP <=> UDP. ATP + UMP <=> ADP + UDP (R00158, EC 2.7.4.22). Catalysed by uridylate kinase: SYO3AOP1_0575.
(2) UDP <=> UTP. ATP + UDP <=> ADP + UTP (R00156, EC 2.7.4.6). Catalysed by nucleoside-diphosphate kinase: SYO3AOP1_0074.
(3) UTP => CTP. ATP + UTP + Ammonia <=> ADP + Orthophosphate + CTP (R00571, EC 6.3.4.2). Catalysed by CTP synthase: SYO3AOP1_1093. Alternatively: ATP + UTP + L-Glutamine + H2O <=> ADP + Orthophosphate + CTP + L-Glutamate (R00573, EC 6.3.4.2). Catalysed by CTP synthase: SYO3AOP1_1093.
(4) CTP <=> CDP. ATP + CDP <=> ADP + CTP (R00570, EC 2.7.4.6). Catalysed by nucleoside-diphosphate kinase: SYO3AOP1_0074.

NAD biosynthesis, aspartate => quinolinate => NAD (module M00115, complete in this genome)
(1) L-Aspartate => Iminoaspartate. L-Aspartate + Oxygen <=> Iminoaspartate + Hydrogen peroxide (R00481, EC 1.4.3.16). Catalysed by L-aspartate oxidase: SYO3AOP1_0678.
(2) Iminoaspartate => Quinolinate. Quinolinate + 2 H2O + Orthophosphate <=> Iminoaspartate + Glycerone phosphate (R04292, EC 2.5.1.72). Catalysed by quinolinate synthase: SYO3AOP1_0943.
(3) Quinolinate => Nicotinate D-ribonucleotide. Nicotinate D-ribonucleotide + Diphosphate + CO2 <=> Quinolinate + 5-Phospho-alpha-D-ribose 1-diphosphate (R03348, EC 2.4.2.19). Catalysed by nicotinate-nucleotide pyrophosphorylase (carboxylating): SYO3AOP1_0647.
(4) Nicotinate D-ribonucleotide => Deamino-NAD+. ATP + Nicotinate D-ribonucleotide <=> Diphosphate + Deamino-NAD+ (R03005, EC 2.7.7.18). Catalysed by nicotinate-nucleotide adenylyltransferase: SYO3AOP1_1161.
(5) Deamino-NAD+ => NAD+. ATP + Deamino-NAD+ + L-Glutamine + H2O <=> AMP + Diphosphate + NAD+ + L-Glutamate (R00257, EC 6.3.5.1). Catalysed by NAD+ synthase (glutamine-hydrolysing): SYO3AOP1_1558.

Pantothenate biosynthesis, valine/L-aspartate => pantothenate (module M00119, complete in this genome)
(1) L-Valine <=> 3-Methyl-2-oxobutanoic acid. L-Valine + 2-Oxoglutarate <=> 3-Methyl-2-oxobutanoic acid + L-Glutamate (R01214, EC 2.6.1.42). Catalysed by branched-chain amino acid aminotransferase: SYO3AOP1_1228.
(2) 3-Methyl-2-oxobutanoic acid => 2-Dehydropantoate. 5,10-Methylenetetrahydrofolate + 3-Methyl-2-oxobutanoic acid + H2O <=> Tetrahydrofolate + 2-Dehydropantoate (R01226, EC 2.1.2.11). Catalysed by 3-methyl-2-oxobutanoate hydroxymethyltransferase: SYO3AOP1_0955.
(3) 2-Dehydropantoate => (R)-Pantoate. (R)-Pantoate + NADP+ <=> 2-Dehydropantoate + NADPH + H+ (R02472, EC 1.1.1.169). Catalysed by 2-dehydropantoate 2-reductase: SYO3AOP1_0377.
(4) New starting compound: L-Aspartate => beta-Alanine. L-Aspartate <=> beta-Alanine + CO2 (R00489, EC 4.1.1.11). Catalysed by aspartate 1-decarboxylase: SYO3AOP1_0410.
(5) (R)-Pantoate + beta-Alanine => Pantothenate. ATP + (R)-Pantoate + beta-Alanine <=> AMP + Diphosphate + Pantothenate (R02473, EC 6.3.2.1). Catalysed by pantoate--beta-alanine ligase: SYO3AOP1_1524.

Coenzyme A biosynthesis, pantothenate => CoA (module M00120, complete in this genome)
(1) Pantothenate => D-4'-Phosphopantothenate. ATP + Pantothenate <=> ADP + D-4'-Phosphopantothenate (R03018, EC 2.7.1.33). Catalysed by type III pantothenate kinase: SYO3AOP1_1376.
(2) D-4'-Phosphopantothenate => (R)-4'-Phosphopantothenoyl-L-cysteine. CTP + D-4'-Phosphopantothenate + L-Cysteine <=> CMP + Diphosphate + (R)-4'-Phosphopantothenoyl-L-cysteine (R04231, EC 6.3.2.5). Catalysed by phosphopantothenoylcysteine decarboxylase / phosphopantothenate---cysteine ligase: SYO3AOP1_1251.
(3) (R)-4'-Phosphopantothenoyl-L-cysteine => Pantetheine 4'-phosphate. (R)-4'-Phosphopantothenoyl-L-cysteine <=> Pantetheine 4'-phosphate + CO2 (R03269, EC 4.1.1.36). Catalysed by phosphopantothenoylcysteine decarboxylase / phosphopantothenate---cysteine ligase: SYO3AOP1_1251.
(4) Pantetheine 4'-phosphate => Dephospho-CoA. ATP + Pantetheine 4'-phosphate <=> Diphosphate + Dephospho-CoA (R03035, EC 2.7.7.3). Catalysed by pantetheine-phosphate adenylyltransferase: SYO3AOP1_0181.
(5) Dephospho-CoA => CoA. ATP + Dephospho-CoA <=> ADP + CoA (R00130, EC 2.7.1.24). Catalysed by dephospho-CoA kinase: SYO3AOP1_1121.

Biotin biosynthesis, pimeloyl-ACP/CoA => biotin (module M00123, complete in this genome)
(1) Pimeloyl-[acyl-carrier protein] => 8-Amino-7-oxononanoate. Pimeloyl-[acyl-carrier protein] + L-Alanine <=> 8-Amino-7-oxononanoate + Acyl-carrier protein + CO2 (R10124, EC 2.3.1.47). Catalysed by 8-amino-7-oxononanoate synthase: SYO3AOP1_0317.
(2) New starting compound: Pimeloyl-CoA => 8-Amino-7-oxononanoate. Pimeloyl-CoA + L-Alanine <=> 8-Amino-7-oxononanoate + CoA + CO2 (R03210, EC 2.3.1.47). Catalysed by 8-amino-7-oxononanoate synthase: SYO3AOP1_0317.
(3) 8-Amino-7-oxononanoate => 7,8-Diaminononanoate. S-Adenosyl-L-methionine + 8-Amino-7-oxononanoate <=> S-Adenosyl-4-methylthio-2-oxobutanoate + 7,8-Diaminononanoate (R03231, EC 2.6.1.62). Catalysed by adenosylmethionine---8-amino-7-oxononanoate aminotransferase: SYO3AOP1_1028.
(4) 7,8-Diaminononanoate => Dethiobiotin. ATP + 7,8-Diaminononanoate + CO2 <=> ADP + Orthophosphate + Dethiobiotin (R03182, EC 6.3.3.3). Catalysed by dethiobiotin synthetase: SYO3AOP1_1157.
(5) Dethiobiotin => Biotin. Dethiobiotin + Sulfur donor + 2 S-Adenosyl-L-methionine + 2 e- + 2 H+ <=> Biotin + 2 L-Methionine + 2 5'-Deoxyadenosine (R01078, EC 2.8.1.6). Catalysed by biotin synthase: SYO3AOP1_0604.

Molybdenum cofactor biosynthesis, GTP => molybdenum cofactor (module M00880, complete in this genome)
(1) GTP => (8S)-3',8-Cyclo-7,8-dihydroguanosine 5'-triphosphate. GTP + S-Adenosyl-L-methionine + Reduced acceptor <=> (8S)-3',8-Cyclo-7,8-dihydroguanosine 5'-triphosphate + 5'-Deoxyadenosine + L-Methionine + Acceptor (R09394, EC 4.1.99.22). Catalysed by GTP 3',8-cyclase: SYO3AOP1_0369.
(2) (8S)-3',8-Cyclo-7,8-dihydroguanosine 5'-triphosphate => Precursor Z. (8S)-3',8-Cyclo-7,8-dihydroguanosine 5'-triphosphate + H2O <=> Precursor Z + Diphosphate (R11372, EC 4.6.1.17). Catalysed by cyclic pyranopterin monophosphate synthase: SYO3AOP1_1766.
(3) Precursor Z => Molybdopterin. Precursor Z + 2 Thiocarboxy-[sulfur-carrier protein] <=> Molybdopterin + 2 Sulfur-carrier protein (R09395, EC 2.8.1.12). Catalysed by molybdopterin synthase catalytic subunit: SYO3AOP1_1097.
(4) Molybdopterin => Adenylated molybdopterin. ATP + Molybdopterin <=> Diphosphate + Adenylated molybdopterin (R09726, EC 2.7.7.75). Catalysed by molybdopterin adenylyltransferase: SYO3AOP1_0065.
(5) Adenylated molybdopterin => Molybdoenzyme molybdenum cofactor. Adenylated molybdopterin + Molybdate <=> Molybdoenzyme molybdenum cofactor + AMP + H2O (R09735, EC 2.10.1.1). Catalysed by molybdopterin molybdotransferase: SYO3AOP1_0582.

Adenine ribonucleotide biosynthesis, IMP => ADP,ATP (module M00049, complete in this genome)
(1) IMP => N6-(1,2-Dicarboxyethyl)-AMP. GTP + IMP + L-Aspartate <=> GDP + Orthophosphate + N6-(1,2-Dicarboxyethyl)-AMP (R01135, EC 6.3.4.4). Catalysed by adenylosuccinate synthase: SYO3AOP1_0524.
(2) N6-(1,2-Dicarboxyethyl)-AMP => AMP. N6-(1,2-Dicarboxyethyl)-AMP <=> Fumarate + AMP (R01083, EC 4.3.2.2). Catalysed by adenylosuccinate lyase: SYO3AOP1_0819.
(3) AMP => ADP. ATP + AMP <=> 2 ADP (R00127, EC 2.7.4.3). Catalysed by adenylate kinase: SYO3AOP1_0270.
(4) ADP => ATP. ATP + NDP <=> ADP + Nucleoside triphosphate (R00331, EC 2.7.4.6). Catalysed by nucleoside-diphosphate kinase: SYO3AOP1_0074.

Lipoic acid biosynthesis, plants and bacteria, octanoyl-ACP => dihydrolipoyl-E2/H (module M00881, complete in this genome)
(1) Octanoyl-[acp] => [Lipoyl-carrier protein E2]-N6-octanoyl-L-lysine. Octanoyl-[acp] + Lipoyl-carrier protein E2 <=> [Lipoyl-carrier protein E2]-N6-octanoyl-L-lysine + Acyl-carrier protein (R12427, EC 2.3.1.181). Catalysed by lipoyl(octanoyl) transferase: SYO3AOP1_1281.
(2) [Lipoyl-carrier protein E2]-N6-octanoyl-L-lysine => Enzyme N6-(dihydrolipoyl)lysine. [Lipoyl-carrier protein E2]-N6-octanoyl-L-lysine + [Fe-S] cluster scaffold protein carrying a [4Fe-4S]2+ cluster + 2 S-Adenosyl-L-methionine + 2 Reduced [2Fe-2S] ferredoxin + 8 H+ <=> Enzyme N6-(dihydrolipoyl)lysine + [Fe-S] cluster scaffold protein + 2 Hydrogen sulfide + 4 Fe2+ + 2 L-Methionine + 2 5'-Deoxyadenosine + 2 Oxidized [2Fe-2S] ferredoxin (R12423, EC 2.8.1.8). Catalysed by lipoyl synthase: SYO3AOP1_1024.
(3) From the substrate of step 1: Octanoyl-[acp] => [Glycine cleavage system H]-N6-octanoyl-L-lysine. Octanoyl-[acp] + Glycine cleavage system H <=> [Glycine cleavage system H]-N6-octanoyl-L-lysine + Acyl-carrier protein (R12428, EC 2.3.1.181). Catalysed by lipoyl(octanoyl) transferase: SYO3AOP1_1281.
(4) [Glycine cleavage system H]-N6-octanoyl-L-lysine => Dihydrolipoylprotein. [Glycine cleavage system H]-N6-octanoyl-L-lysine + [Fe-S] cluster scaffold protein carrying a [4Fe-4S]2+ cluster + 2 S-Adenosyl-L-methionine + 2 Reduced [2Fe-2S] ferredoxin + 8 H+ <=> Dihydrolipoylprotein + [Fe-S] cluster scaffold protein + 2 Hydrogen sulfide + 4 Fe2+ + 2 L-Methionine + 2 5'-Deoxyadenosine + 2 Oxidized [2Fe-2S] ferredoxin (R12424, EC 2.8.1.8). Catalysed by lipoyl synthase: SYO3AOP1_1024.

Heme biosynthesis, plants and bacteria, glutamate => heme (module M00121, partly present)
(1) L-Glutamate => L-Glutamyl-tRNA(Glu). tRNA(Glu) + L-Glutamate + ATP <=> L-Glutamyl-tRNA(Glu) + Diphosphate + AMP (R05578, EC 6.1.1.24). Catalysed by nondiscriminating glutamyl-tRNA synthetase: SYO3AOP1_1325.
(2) L-Glutamyl-tRNA(Glu) => (S)-4-Amino-5-oxopentanoate. L-Glutamyl-tRNA(Glu) + NADPH + H+ <=> (S)-4-Amino-5-oxopentanoate + tRNA(Glu) + NADP+ (R04109, EC 1.2.1.70). Catalysed by glutamyl-tRNA reductase: SYO3AOP1_0208.
(3) (S)-4-Amino-5-oxopentanoate => 5-Aminolevulinate. 5-Aminolevulinate <=> (S)-4-Amino-5-oxopentanoate (R02272, EC 5.4.3.8). Catalysed by glutamate-1-semialdehyde 2,1-aminomutase: SYO3AOP1_1432.
(4) 5-Aminolevulinate => Porphobilinogen. 2 5-Aminolevulinate <=> Porphobilinogen + 2 H2O (R00036, EC 4.2.1.24). Catalysed by porphobilinogen synthase: SYO3AOP1_1495.
(5) Porphobilinogen => Hydroxymethylbilane. 4 Porphobilinogen + H2O <=> Hydroxymethylbilane + 4 Ammonia (R00084, EC 2.5.1.61). Catalysed by hydroxymethylbilane synthase: SYO3AOP1_0690.
(6) Hydroxymethylbilane => Uroporphyrinogen III. Hydroxymethylbilane <=> Uroporphyrinogen III + H2O (R03165, EC 4.2.1.75). Catalysed by uroporphyrinogen-III synthase: SYO3AOP1_0052, SYO3AOP1_0185.
(7) Uroporphyrinogen III => Coproporphyrinogen III. Uroporphyrinogen III <=> Coproporphyrinogen III + 4 CO2 (R03197, EC 4.1.1.37). Catalysed by uroporphyrinogen decarboxylase: SYO3AOP1_1089.
(8) Coproporphyrinogen III => Protoporphyrinogen IX. Coproporphyrinogen III + 2 S-Adenosyl-L-methionine <=> Protoporphyrinogen IX + 2 CO2 + 2 L-Methionine + 2 5'-Deoxyadenosine (R06895, EC 1.3.98.3). Catalysed by oxygen-independent coproporphyrinogen III oxidase: SYO3AOP1_1464.
(9) Protoporphyrinogen IX => Protoporphyrin. Protoporphyrinogen IX + 3 Acceptor <=> Protoporphyrin + 3 Reduced acceptor (R12605, EC 1.3.99.-). Catalysed by protoporphyrinogen IX oxidase: SYO3AOP1_0646, SYO3AOP1_0714.
(10) Protoporphyrin => Heme. Protoporphyrin + Fe2+ <=> Heme + 2 H+ (R00310, EC 4.98.1.1). Catalysed by protoporphyrin/coproporphyrin ferrochelatase: SYO3AOP1_0845.

Riboflavin biosynthesis, plants and bacteria, GTP => riboflavin/FMN/FAD (module M00125, partly present)
(1) GTP => 2,5-Diamino-6-(5-phospho-D-ribosylamino)pyrimidin-4(3H)-one. GTP + 4 H2O <=> Formate + 2,5-Diamino-6-(5-phospho-D-ribosylamino)pyrimidin-4(3H)-one + 2 Orthophosphate (R00425, EC 3.5.4.25). Catalysed by 3,4-dihydroxy 2-butanone 4-phosphate synthase / GTP cyclohydrolase II: SYO3AOP1_1761.
(2) 2,5-Diamino-6-(5-phospho-D-ribosylamino)pyrimidin-4(3H)-one => 5-Amino-6-(5'-phosphoribosylamino)uracil. 2,5-Diamino-6-(5-phospho-D-ribosylamino)pyrimidin-4(3H)-one + H2O <=> 5-Amino-6-(5'-phosphoribosylamino)uracil + Ammonia (R03459, EC 3.5.4.26). Catalysed by diaminohydroxyphosphoribosylaminopyrimidine deaminase / 5-amino-6-(5-phosphoribosylamino)uracil reductase: SYO3AOP1_0945.
(3) 5-Amino-6-(5'-phosphoribosylamino)uracil => 5-Amino-6-(5'-phospho-D-ribitylamino)uracil. 5-Amino-6-(5'-phospho-D-ribitylamino)uracil + NADP+ <=> 5-Amino-6-(5'-phosphoribosylamino)uracil + NADPH + H+ (R03458, EC 1.1.1.193). Catalysed by diaminohydroxyphosphoribosylaminopyrimidine deaminase / 5-amino-6-(5-phosphoribosylamino)uracil reductase: SYO3AOP1_0945.
(4) 5-Amino-6-(5'-phospho-D-ribitylamino)uracil => 5-Amino-6-(1-D-ribitylamino)uracil. Reaction R07280. No gene is listed for this step.
(5) New starting compound: D-Ribulose 5-phosphate => L-3,4-Dihydroxybutan-2-one 4-phosphate. D-Ribulose 5-phosphate <=> L-3,4-Dihydroxybutan-2-one 4-phosphate + Formate (R07281, EC 4.1.99.12). Catalysed by 3,4-dihydroxy 2-butanone 4-phosphate synthase / GTP cyclohydrolase II: SYO3AOP1_1761.
(6) 5-Amino-6-(1-D-ribitylamino)uracil + L-3,4-Dihydroxybutan-2-one 4-phosphate => 6,7-Dimethyl-8-(D-ribityl)lumazine. 5-Amino-6-(1-D-ribitylamino)uracil + L-3,4-Dihydroxybutan-2-one 4-phosphate <=> 6,7-Dimethyl-8-(D-ribityl)lumazine + 2 H2O + Orthophosphate (R04457, EC 2.5.1.78). Catalysed by 6,7-dimethyl-8-ribityllumazine synthase: SYO3AOP1_1285.
(7) 6,7-Dimethyl-8-(D-ribityl)lumazine => Riboflavin. 2 6,7-Dimethyl-8-(D-ribityl)lumazine <=> Riboflavin + 5-Amino-6-(1-D-ribitylamino)uracil (R00066, EC 2.5.1.9). Catalysed by riboflavin synthase: SYO3AOP1_0177.
(8) Riboflavin => FMN. ATP + Riboflavin <=> ADP + FMN (R00549, EC 2.7.1.26). Catalysed by riboflavin kinase / FMN adenylyltransferase: SYO3AOP1_0363.
(9) FMN => FAD. ATP + FMN <=> Diphosphate + FAD (R00161, EC 2.7.7.2). Catalysed by riboflavin kinase / FMN adenylyltransferase: SYO3AOP1_0363.

Siroheme biosynthesis, glutamyl-tRNA => siroheme (module M00846, partly present)
(1) L-Glutamyl-tRNA(Glu) => (S)-4-Amino-5-oxopentanoate. Reaction R04109 (SYO3AOP1_0208), as in step 2 of module M00121.
(2) (S)-4-Amino-5-oxopentanoate => 5-Aminolevulinate. Reaction R02272 (SYO3AOP1_1432), as in step 3 of module M00121.
(3) 5-Aminolevulinate => Porphobilinogen. Reaction R00036 (SYO3AOP1_1495), as in step 4 of module M00121.
(4) Porphobilinogen => Hydroxymethylbilane. Reaction R00084 (SYO3AOP1_0690), as in step 5 of module M00121.
(5) Hydroxymethylbilane => Uroporphyrinogen III. Reaction R03165 (SYO3AOP1_0052, SYO3AOP1_0185), as in step 6 of module M00121.
(6) Uroporphyrinogen III => Precorrin 2. 2 S-Adenosyl-L-methionine + Uroporphyrinogen III <=> 2 S-Adenosyl-L-homocysteine + Precorrin 2 (R03194, EC 2.1.1.107). Catalysed by uroporphyrin-III C-methyltransferase: SYO3AOP1_0051, SYO3AOP1_0457.
(7) Precorrin 2 => Sirohydrochlorin. Precorrin 2 + NAD+ <=> Sirohydrochlorin + NADH + H+ (R03947, EC 1.3.1.76). Catalysed by precorrin-2 dehydrogenase: SYO3AOP1_0049, SYO3AOP1_0464.
(8) Sirohydrochlorin => Siroheme. Reaction R02864. No gene is listed for this step.

De novo pyrimidine biosynthesis, glutamine (+ PRPP) => UMP (module M00051, partly present)
(1) L-Glutamine => Carbamoyl phosphate. 2 ATP + L-Glutamine + HCO3- + H2O <=> 2 ADP + Orthophosphate + L-Glutamate + Carbamoyl phosphate (R00575, EC 6.3.5.5). Catalysed by carbamoyl-phosphate synthase large subunit: SYO3AOP1_0243, SYO3AOP1_0583; carbamoyl-phosphate synthase small subunit: SYO3AOP1_1361.
(2) Carbamoyl phosphate => N-Carbamoyl-L-aspartate. Carbamoyl phosphate + L-Aspartate <=> Orthophosphate + N-Carbamoyl-L-aspartate (R01397, EC 2.1.3.2). Catalysed by aspartate carbamoyltransferase catalytic subunit: SYO3AOP1_0541.
(3) N-Carbamoyl-L-aspartate => (S)-Dihydroorotate. (S)-Dihydroorotate + H2O <=> N-Carbamoyl-L-aspartate (R01993, EC 3.5.2.3). Catalysed by dihydroorotase: SYO3AOP1_1320.
(4) (S)-Dihydroorotate => Orotate. (S)-Dihydroorotate + NAD+ <=> Orotate + H+ + NADH (R01869, EC 1.3.1.14). Catalysed by dihydroorotate dehydrogenase electron transfer subunit: SYO3AOP1_1239; dihydroorotate dehydrogenase (NAD+) catalytic subunit: SYO3AOP1_0163.
(5) Orotate + 5-Phospho-alpha-D-ribose 1-diphosphate => Orotidine 5'-phosphate. Orotidine 5'-phosphate + Diphosphate <=> Orotate + 5-Phospho-alpha-D-ribose 1-diphosphate (R01870, EC 2.4.2.10). Catalysed by orotate phosphoribosyltransferase: SYO3AOP1_1456.
(6) Orotidine 5'-phosphate => UMP. Orotidine 5'-phosphate <=> UMP + CO2 (R00965, EC 4.1.1.23). Catalysed by orotidine-5'-phosphate decarboxylase: SYO3AOP1_1724.

Thiamine biosynthesis, prokaryotes, AIR (+ DXP/glycine) => TMP/TPP (module M00895, partly present)
(1) Sulfur-carrier protein => Adenylyl-[sulfur-carrier protein]. Reaction R07459. No gene is listed for this step.
(2) Adenylyl-[sulfur-carrier protein] => Thiocarboxy-[sulfur-carrier protein]. Reaction R07461. No gene is listed for this step.
(3) New starting compound: Glycine => Iminoglycine. Glycine + Oxygen <=> Iminoglycine + Hydrogen peroxide (R07463, EC 1.4.3.19). Catalysed by glycine oxidase: SYO3AOP1_0750.
(4) 1-Deoxy-D-xylulose 5-phosphate + Iminoglycine + Thiocarboxy-[sulfur-carrier protein] => 2-[(2R,5Z)-2-Carboxy-4-methylthiazol-5(2H)-ylidene]ethyl phosphate. 1-Deoxy-D-xylulose 5-phosphate + Iminoglycine + Thiocarboxy-[sulfur-carrier protein] <=> 2-[(2R,5Z)-2-Carboxy-4-methylthiazol-5(2H)-ylidene]ethyl phosphate + Sulfur-carrier protein + 2 H2O (R10247, EC 2.8.1.10). Catalysed by thiazole synthase: SYO3AOP1_0852.
(5) 2-[(2R,5Z)-2-Carboxy-4-methylthiazol-5(2H)-ylidene]ethyl phosphate => 2-(2-Carboxy-4-methylthiazol-5-yl)ethyl phosphate. Reaction R09977. No gene is listed for this step.
(6) New starting compound: Aminoimidazole ribotide => 4-Amino-2-methyl-5-(phosphooxymethyl)pyrimidine. Aminoimidazole ribotide + S-Adenosyl-L-methionine <=> 4-Amino-2-methyl-5-(phosphooxymethyl)pyrimidine + 5'-Deoxyadenosine + L-Methionine + Formate + CO (R03472, EC 4.1.99.17). Catalysed by phosphomethylpyrimidine synthase: SYO3AOP1_1278.
(7) 4-Amino-2-methyl-5-(phosphooxymethyl)pyrimidine => 4-Amino-5-hydroxymethyl-2-methylpyrimidine diphosphate. ATP + 4-Amino-2-methyl-5-(phosphooxymethyl)pyrimidine <=> ADP + 4-Amino-5-hydroxymethyl-2-methylpyrimidine diphosphate (R04509, EC 2.7.4.7). Catalysed by hydroxymethylpyrimidine/phosphomethylpyrimidine kinase: SYO3AOP1_0706.
(8) 4-Amino-5-hydroxymethyl-2-methylpyrimidine diphosphate + 2-(2-Carboxy-4-methylthiazol-5-yl)ethyl phosphate => Thiamin monophosphate. 4-Amino-5-hydroxymethyl-2-methylpyrimidine diphosphate + 2-(2-Carboxy-4-methylthiazol-5-yl)ethyl phosphate <=> Thiamin monophosphate + Diphosphate + CO2 (R10712, EC 2.5.1.3). Catalysed by thiamine-phosphate pyrophosphorylase: SYO3AOP1_0005, SYO3AOP1_0370.
(9) Thiamin monophosphate => Thiamin diphosphate. ATP + Thiamin monophosphate <=> ADP + Thiamin diphosphate (R00617, EC 2.7.4.16). Catalysed by thiamine-monophosphate kinase: SYO3AOP1_0085.

C1-unit interconversion, prokaryotes (module M00140, partly present)
(1) Tetrahydrofolate => 5,10-Methylenetetrahydrofolate. 5,10-Methylenetetrahydrofolate + Glycine + H2O <=> Tetrahydrofolate + L-Serine (R00945, EC 2.1.2.1). Catalysed by glycine hydroxymethyltransferase: SYO3AOP1_1025.
(2) 5,10-Methylenetetrahydrofolate <=> 5,10-Methenyltetrahydrofolate. 5,10-Methylenetetrahydrofolate + NADP+ <=> 5,10-Methenyltetrahydrofolate + NADPH (R01220, EC 1.5.1.5). Catalysed by methylenetetrahydrofolate dehydrogenase (NADP+) / methenyltetrahydrofolate cyclohydrolase: SYO3AOP1_1067.
(3) 5,10-Methenyltetrahydrofolate <=> 10-Formyltetrahydrofolate. 5,10-Methenyltetrahydrofolate + H2O <=> 10-Formyltetrahydrofolate + H+ (R01655, EC 3.5.4.9). Catalysed by methylenetetrahydrofolate dehydrogenase (NADP+) / methenyltetrahydrofolate cyclohydrolase: SYO3AOP1_1067.
(4) 10-Formyltetrahydrofolate => Tetrahydrofolate. Reaction R00943. No gene is listed for this step.

Menaquinone biosynthesis, modified futalosine pathway (module M00931, partly present)
(1) Chorismate => 3-[(1-Carboxyvinyl)oxy]benzoate. Reaction R10666. No gene is listed for this step.
(2) 3-[(1-Carboxyvinyl)oxy]benzoate => 6-Amino-6-deoxyfutalosine. S-Adenosyl-L-methionine + 3-[(1-Carboxyvinyl)oxy]benzoate + H2O <=> 6-Amino-6-deoxyfutalosine + L-Methionine + HCO3- (R10667, EC 2.5.1.120). Catalysed by aminodeoxyfutalosine synthase: SYO3AOP1_1499.
(3) 6-Amino-6-deoxyfutalosine => Dehypoxanthine futalosine. Reaction R10668. No gene is listed for this step.
(4) Dehypoxanthine futalosine => Cyclic dehypoxanthine futalosine. Dehypoxanthine futalosine + S-Adenosyl-L-methionine <=> Cyclic dehypoxanthine futalosine + 5'-Deoxyadenosine + L-Methionine (R08588, EC 1.21.98.1). Catalysed by cyclic dehypoxanthinyl futalosine synthase: SYO3AOP1_0315.
(5) Cyclic dehypoxanthine futalosine => 1,4-Dihydroxy-6-naphthoate. Cyclic dehypoxanthine futalosine <=> 1,4-Dihydroxy-6-naphthoate + Glycerone (R08589, EC 4.1.99.29). Catalysed by 5,8-dihydroxy-2-naphthoate synthase: SYO3AOP1_1029.

Further reactions
- Demethylmenaquinol => Menaquinol. Demethylmenaquinol + S-Adenosyl-L-methionine <=> Menaquinol + S-Adenosyl-L-homocysteine (R09736, EC 2.1.1.163). Catalysed by demethylmenaquinone methyltransferase / 2-methoxy-6-polyprenyl-1,4-benzoquinol methylase: SYO3AOP1_1588.
- 4-Hydroxybenzoate + all-trans-Polyprenyl diphosphate => 4-Hydroxy-3-polyprenylbenzoate. all-trans-Polyprenyl diphosphate + 4-Hydroxybenzoate <=> 4-Hydroxy-3-polyprenylbenzoate + Diphosphate (R05000, EC 2.5.1.39). Catalysed by 4-hydroxybenzoate polyprenyltransferase: SYO3AOP1_1490.
- 4-Hydroxy-3-polyprenylbenzoate => 2-Polyprenylphenol. 2-Polyprenylphenol + CO2 <=> 4-Hydroxy-3-polyprenylbenzoate (R04985, EC 4.1.1.98). Catalysed by 4-hydroxy-3-polyprenylbenzoate decarboxylase: SYO3AOP1_0556; flavin prenyltransferase: SYO3AOP1_1190.
- 2-Methoxy-6-all-trans-polyprenyl-1,4-benzoquinol => 5-Methoxy-2-methyl-3-(all-trans-polyprenyl)benzene-1,4-diol. S-Adenosyl-L-methionine + 2-Methoxy-6-all-trans-polyprenyl-1,4-benzoquinol <=> S-Adenosyl-L-homocysteine + 5-Methoxy-2-methyl-3-(all-trans-polyprenyl)benzene-1,4-diol (R09737, EC 2.1.1.201). Catalysed by demethylmenaquinone methyltransferase / 2-methoxy-6-polyprenyl-1,4-benzoquinol methylase: SYO3AOP1_1588.
- Coproporphyrin III => Fe-coproporphyrin III. Fe-coproporphyrin III + 2 H+ <=> Coproporphyrin III + Fe2+ (R11329, EC 4.99.1.9). Catalysed by protoporphyrin/coproporphyrin ferrochelatase: SYO3AOP1_0845.
- 2,5-Diamino-6-(5-phospho-D-ribosylamino)pyrimidin-4(3H)-one => 2,5-Diamino-6-(5-phospho-D-ribitylamino)pyrimidin-4(3H)-one. 2,5-Diamino-6-(5-phospho-D-ribosylamino)pyrimidin-4(3H)-one + NADH + H+ <=> 2,5-Diamino-6-(5-phospho-D-ribitylamino)pyrimidin-4(3H)-one + NAD+ (R09375, EC 1.1.1.302). Catalysed by 2,5-diamino-6-(ribosylamino)-4(3H)-pyrimidinone 5'-phosphate reductase: SYO3AOP1_0226.
- 2,5-Diamino-6-(5-phospho-D-ribosylamino)pyrimidin-4(3H)-one => 2,5-Diamino-6-(5-phospho-D-ribitylamino)pyrimidin-4(3H)-one. 2,5-Diamino-6-(5-phospho-D-ribosylamino)pyrimidin-4(3H)-one + NADPH + H+ <=> 2,5-Diamino-6-(5-phospho-D-ribitylamino)pyrimidin-4(3H)-one + NADP+ (R09376, EC 1.1.1.302). Catalysed by 2,5-diamino-6-(ribosylamino)-4(3H)-pyrimidinone 5'-phosphate reductase: SYO3AOP1_0226.
- 6-(Hydroxymethyl)-7,8-dihydropterin => Dihydropteroate. 6-(Hydroxymethyl)-7,8-dihydropterin + 4-Aminobenzoate <=> Dihydropteroate + H2O (R03066, EC 2.5.1.15). Catalysed by dihydropteroate synthase: SYO3AOP1_0111.
- 6-Hydroxymethyl-7,8-dihydropterin diphosphate => Dihydropteroate. 6-Hydroxymethyl-7,8-dihydropterin diphosphate + 4-Aminobenzoate <=> Diphosphate + Dihydropteroate (R03067, EC 2.5.1.15). Catalysed by dihydropteroate synthase: SYO3AOP1_0111.
- Dihydropteroate => Dihydrofolate. ATP + Dihydropteroate + L-Glutamate <=> ADP + Orthophosphate + Dihydrofolate (R02237, EC 6.3.2.12, 6.3.2.17). Catalysed by dihydrofolate synthase / folylpolyglutamate synthase: SYO3AOP1_1510.
- D-Glucose 1-phosphate => UDP-glucose. UTP + D-Glucose 1-phosphate <=> Diphosphate + UDP-glucose (R00289, EC 2.7.7.9). Catalysed by UTP--glucose-1-phosphate uridylyltransferase: SYO3AOP1_0857.
- UDP-glucose => UDP-glucuronate. UDP-glucose + H2O + 2 NAD+ <=> UDP-glucuronate + 2 NADH + 2 H+ (R00286, EC 1.1.1.22). Catalysed by UDPglucose 6-dehydrogenase: SYO3AOP1_1498.
- O-Phospho-4-hydroxy-L-threonine => 2-Amino-3-oxo-4-phosphonooxybutyrate. O-Phospho-4-hydroxy-L-threonine + NAD+ <=> 2-Amino-3-oxo-4-phosphonooxybutyrate + NADH + H+ (R05681, EC 1.1.1.262). Catalysed by 4-hydroxythreonine-4-phosphate dehydrogenase: SYO3AOP1_0946.
- 2-Amino-3-oxo-4-phosphonooxybutyrate => 3-Amino-2-oxopropyl phosphate. 2-Amino-3-oxo-4-phosphonooxybutyrate <=> 3-Amino-2-oxopropyl phosphate + CO2 (R07406, EC 1.1.1.262). Catalysed by 4-hydroxythreonine-4-phosphate dehydrogenase: SYO3AOP1_0946.
- 3-Amino-2-oxopropyl phosphate => Pyridoxine phosphate. 3-Amino-2-oxopropyl phosphate + 1-Deoxy-D-xylulose 5-phosphate <=> Pyridoxine phosphate + Orthophosphate + 2 H2O (R05838, EC 2.6.99.2). Catalysed by pyridoxine 5-phosphate synthase: SYO3AOP1_1675.
- Pimelate => Pimeloyl-CoA. ATP + Pimelate + CoA <=> AMP + Diphosphate + Pimeloyl-CoA (R03209, EC 6.2.1.14). Catalysed by 6-carboxyhexanoate--CoA ligase: SYO3AOP1_1703.
- 8-Amino-7-(carboxyamino)nonanoate => Dethiobiotin. 8-Amino-7-(carboxyamino)nonanoate + ATP <=> Dethiobiotin + ADP + Orthophosphate (R12934, EC 6.3.3.3). Catalysed by dethiobiotin synthetase: SYO3AOP1_1157.
- Siroheme => 12,18-Didecarboxysiroheme. Siroheme <=> 12,18-Didecarboxysiroheme + 2 CO2 (R12000, EC 4.1.1.111). Catalysed by siroheme decarboxylase: SYO3AOP1_0453.
- 7,8-Dihydroneopterin 3'-triphosphate => 7,8-Dihydroneopterin. 7,8-Dihydroneopterin 3'-triphosphate + 3 H2O <=> 7,8-Dihydroneopterin + 3 Orthophosphate (R04620, EC 3.1.3.1). Catalysed by alkaline phosphatase D: SYO3AOP1_0738.
- Chorismate => 4-Amino-4-deoxychorismate. Chorismate + L-Glutamine <=> 4-Amino-4-deoxychorismate + L-Glutamate (R01716, EC 2.6.1.85). Catalysed by para-aminobenzoate synthetase component I: SYO3AOP1_1235.
- 4-Amino-4-deoxychorismate => 4-Aminobenzoate. 4-Amino-4-deoxychorismate <=> 4-Aminobenzoate + Pyruvate (R05553, EC 4.1.3.38). Catalysed by 4-amino-4-deoxychorismate lyase: SYO3AOP1_0610.
- Phylloquinone => Phylloquinol. Phylloquinone + NADH + H+ <=> Phylloquinol + NAD+ (R03816, EC 1.6.5.2). Catalysed by NAD(P)H dehydrogenase (quinone): SYO3AOP1_0608.
- GTP => 7,8-Dihydroneopterin 3'-triphosphate. GTP + H2O <=> 7,8-Dihydroneopterin 3'-triphosphate + Formate (R00424, EC 3.5.4.16). Catalysed by GTP cyclohydrolase IA: SYO3AOP1_1048.
- 7,8-Dihydroneopterin 3'-triphosphate => 6-Pyruvoyltetrahydropterin. 7,8-Dihydroneopterin 3'-triphosphate <=> 6-Pyruvoyltetrahydropterin + Triphosphate (R04286, EC 4.2.3.12). Catalysed by 6-pyruvoyltetrahydropterin/6-carboxytetrahydropterin synthase: SYO3AOP1_0015, SYO3AOP1_1241.
- 4-Methyl-5-(2-phosphooxyethyl)thiazole + 4-Amino-5-hydroxymethyl-2-methylpyrimidine diphosphate => Thiamin monophosphate. 4-Amino-5-hydroxymethyl-2-methylpyrimidine diphosphate + 4-Methyl-5-(2-phosphooxyethyl)thiazole <=> Diphosphate + Thiamin monophosphate (R03223, EC 2.5.1.3). Catalysed by thiamine-phosphate pyrophosphorylase: SYO3AOP1_0005, SYO3AOP1_0370.
- Menaquinone => Menaquinol. Menaquinone + H+ + NADH <=> Menaquinol + NAD+ (R02964, EC 1.6.5.2). Catalysed by NAD(P)H dehydrogenase (quinone): SYO3AOP1_0608.
- NAD+ => NADP+. ATP + NAD+ <=> ADP + NADP+ (R00104, EC 2.7.1.23). Catalysed by NAD+ kinase: SYO3AOP1_1108.
- Tetrahydrofolate <=> THF-L-glutamate. ATP + Tetrahydrofolate + L-Glutamate <=> ADP + Orthophosphate + THF-L-glutamate (R00942, EC 6.3.2.17). Catalysed by dihydrofolate synthase / folylpolyglutamate synthase: SYO3AOP1_1510.
- UDP-glucuronate <=> UDP-D-galacturonate (R01385, EC 5.1.3.6). Catalysed by UDP-glucuronate 4-epimerase: SYO3AOP1_0164.
- 4-Amino-5-hydroxymethyl-2-methylpyrimidine => 4-Amino-2-methyl-5-(phosphooxymethyl)pyrimidine. ATP + 4-Amino-5-hydroxymethyl-2-methylpyrimidine <=> ADP + 4-Amino-2-methyl-5-(phosphooxymethyl)pyrimidine (R03471, EC 2.7.1.49). Catalysed by hydroxymethylpyrimidine/phosphomethylpyrimidine kinase: SYO3AOP1_0706.
- Enzyme N6-(dihydrolipoyl)lysine <=> Enzyme N6-(lipoyl)lysine. Enzyme N6-(dihydrolipoyl)lysine + NAD+ <=> Enzyme N6-(lipoyl)lysine + NADH + H+ (R07618, EC 1.8.1.4). Catalysed by dihydrolipoyl dehydrogenase: SYO3AOP1_0898.
- L-Methionine => S-Adenosyl-L-methionine. Orthophosphate + Diphosphate + S-Adenosyl-L-methionine <=> ATP + L-Methionine + H2O (R00177, EC 2.5.1.6). Catalysed by S-adenosylmethionine synthetase: SYO3AOP1_0095, SYO3AOP1_1276.
- Nicotinamide => Nicotinate. Nicotinamide + H2O <=> Nicotinate + Ammonia (R01268, EC 3.5.1.19). Catalysed by nicotinamidase/pyrazinamidase: SYO3AOP1_0602.
- Nicotinate => Nicotinate D-ribonucleotide. Nicotinate D-ribonucleotide + Diphosphate + ADP + Orthophosphate <=> Nicotinate + 5-Phospho-alpha-D-ribose 1-diphosphate + ATP + H2O + H+ (R01724, EC 6.3.4.21). Catalysed by nicotinate phosphoribosyltransferase: SYO3AOP1_1215.
- L-Cysteine => [Enzyme]-S-sulfanylcysteine. [Enzyme]-cysteine + L-Cysteine <=> [Enzyme]-S-sulfanylcysteine + L-Alanine (R07460, EC 2.8.1.7). Catalysed by cysteine desulfurase: SYO3AOP1_1297.
- THF-polyglutamate <=> THF-polyglutamate. ATP + THF-polyglutamate(n) + L-Glutamate <=> ADP + Orthophosphate + THF-polyglutamate(n+1) (R04241, EC 6.3.2.17). Catalysed by dihydrofolate synthase / folylpolyglutamate synthase: SYO3AOP1_1510.

Other genes on the map
- SYO3AOP1_1187: 2-amino-4-hydroxy-6-hydroxymethyldihydropteridine pyrophosphokinase [K00950; EC 2.7.6.3]

Modules complete in this genome
- Adenine ribonucleotide biosynthesis, IMP => ADP,ATP (M00049)
- Pyrimidine ribonucleotide biosynthesis, UMP => UDP/UTP,CDP/CTP (M00052)
- NAD biosynthesis, aspartate => quinolinate => NAD (M00115)
- Pantothenate biosynthesis, valine/L-aspartate => pantothenate (M00119)
- Coenzyme A biosynthesis, pantothenate => CoA (M00120)
- Biotin biosynthesis, pimeloyl-ACP/CoA => biotin (M00123)
- Pimeloyl-ACP biosynthesis, BioC-BioH pathway, malonyl-ACP => pimeloyl-ACP (M00572)
- Biotin biosynthesis, BioW pathway, pimelate => pimeloyl-CoA => biotin (M00577)
- Lipoic acid biosynthesis, plants and bacteria, octanoyl-ACP => dihydrolipoyl-E2/H (M00881)
- Molybdenum cofactor biosynthesis, GTP => molybdenum cofactor (M00880)
